Pathway: Biosynthesis of secondary metabolites - Prunus avium (sweet cherry) (part 1 of 5)
KEGG pathway pavi01110
Organism: Prunus avium (sweet cherry) (Eukaryotes > Plants > Eudicots > Rose family)
Projected from a reference pathway through KEGG orthologs, so not all of it need apply to this organism.
Class: Pathway map

## Phytosterol biosynthesis, squalene 2,3-epoxide => campesterol/sitosterol (module M00917, complete in this genome)
Step 1: (S)-2,3-Epoxysqualene <=> Cycloartenol (R03200, EC 5.4.99.8). Catalysed by cycloartenol synthase: CAS1 (110750884), 110761668, 110766192.
Step 2: Cycloartenol <=> 24-Methylidenecycloartanol. Cycloartenol + S-Adenosyl-L-methionine <=> 24-Methylidenecycloartanol + S-Adenosyl-L-homocysteine (R07481, EC 2.1.1.41). Catalysed by sterol 24-C-methyltransferase: SMT1 (110765835).
Step 3: 24-Methylidenecycloartanol <=> 3beta-Hydroxy-4beta,14alpha-dimethyl-9beta,19-cyclo-5alpha-ergost-24(24(1))-en-4alpha-carboxylate. 24-Methylidenecycloartanol + 6 Ferrocytochrome b5 + 3 Oxygen + 6 H+ <=> 3beta-Hydroxy-4beta,14alpha-dimethyl-9beta,19-cyclo-5alpha-ergost-24(24(1))-en-4alpha-carboxylate + 6 Ferricytochrome b5 + 4 H2O (R12377, EC 1.14.18.10). Catalysed by plant 4,4-dimethylsterol C-4alpha-methyl-monooxygenase: 110753700, 110773748.
Step 4: 3beta-Hydroxy-4beta,14alpha-dimethyl-9beta,19-cyclo-5alpha-ergost-24(24(1))-en-4alpha-carboxylate <=> Cycloeucalenone. 3beta-Hydroxy-4beta,14alpha-dimethyl-9beta,19-cyclo-5alpha-ergost-24(24(1))-en-4alpha-carboxylate + NAD+ <=> Cycloeucalenone + NADH + CO2 + H+ (R12371, EC 1.1.1.418). Catalysed by plant 3beta-hydroxysteroid-4alpha-carboxylate 3-dehydrogenase: 110749482, 110773108.
Step 5: Cycloeucalenone <=> Cycloeucalenol. Reaction R12399. No gene is listed for this step.
Step 6: Cycloeucalenol <=> Obtusifoliol (R03775, EC 5.5.1.9). Catalysed by cycloeucalenol cycloisomerase: CPI1 (110762938).
Step 7: Obtusifoliol <=> 4alpha-Methyl-5alpha-ergosta-8,14,24(28)-trien-3beta-ol. Obtusifoliol + 3 [Reduced NADPH---hemoprotein reductase] + 3 Oxygen <=> 4alpha-Methyl-5alpha-ergosta-8,14,24(28)-trien-3beta-ol + Formate + 3 [Oxidized NADPH---hemoprotein reductase] + 4 H2O (R05731, EC 1.14.14.154). Catalysed by sterol 14alpha-demethylase: CYP51G1 (110768705).
Step 8: 4alpha-Methyl-5alpha-ergosta-8,14,24(28)-trien-3beta-ol <=> 4alpha-Methylfecosterol. 4alpha-Methyl-5alpha-ergosta-8,14,24(28)-trien-3beta-ol + NADPH + H+ <=> 4alpha-Methylfecosterol + NADP+ (R07483, EC 1.3.1.70). Catalysed by Delta14-sterol reductase: 110753540, 110756336.
Step 9: 4alpha-Methylfecosterol <=> 24-Methylenelophenol (R07484, EC 5.3.3.5). Catalysed by cholestenol Delta-isomerase: 110748050, HYD1 (110766031).
Step 10: 24-Methylenelophenol <=> 24-Ethylidenelophenol. S-Adenosyl-L-methionine + 24-Methylenelophenol <=> S-Adenosyl-L-homocysteine + 24-Ethylidenelophenol (R05776, EC 2.1.1.143). Catalysed by 24-methylenesterol C-methyltransferase: SMT3 (110768162).
Step 11: 24-Ethylidenelophenol <=> 4alpha-Carboxy-stigmasta-7,24(24(1))-dien-3beta-ol. 24-Ethylidenelophenol + 6 Ferrocytochrome b5 + 3 Oxygen + 6 H+ <=> 4alpha-Carboxy-stigmasta-7,24(24(1))-dien-3beta-ol + 6 Ferricytochrome b5 + 4 H2O (R12379, EC 1.14.18.11). Catalysed by plant 4alpha-monomethylsterol monooxygenase: 110773473.
Step 12: 4alpha-Carboxy-stigmasta-7,24(24(1))-dien-3beta-ol <=> Avenastenone. 4alpha-Carboxy-stigmasta-7,24(24(1))-dien-3beta-ol + NAD+ <=> Avenastenone + NADH + CO2 + H+ (R12376, EC 1.1.1.418). Catalysed by plant 3beta-hydroxysteroid-4alpha-carboxylate 3-dehydrogenase: 110749482, 110773108.
Step 13: Avenastenone <=> Delta7-Avenasterol. Reaction R12401. No gene is listed for this step.
Step 14: Delta7-Avenasterol <=> 5-Dehydroavenasterol. Delta7-Avenasterol + 2 Ferrocytochrome b5 + Oxygen + 2 H+ <=> 5-Dehydroavenasterol + 2 Ferricytochrome b5 + 2 H2O (R07486, EC 1.14.19.20). Catalysed by Delta7-sterol 5-desaturase: 110763174.
Step 15: 5-Dehydroavenasterol <=> Isofucosterol (R07487, EC 1.3.1.21). Catalysed by 7-dehydrocholesterol reductase: DWF5 (110749995).
Step 16: Isofucosterol <=> beta-Sitosterol. Isofucosterol + NADPH + H+ <=> beta-Sitosterol + NADP+ (R07488, EC 1.3.1.-). Catalysed by Delta24-sterol reductase: DWF1 (110754644).
Step 17: From the product of step 9: 24-Methylenelophenol <=> 3beta-Hydroxyergosta-7,24(24(1))-dien-4alpha-carboxylate. 24-Methylenelophenol + 6 Ferrocytochrome b5 + 3 Oxygen + 6 H+ <=> 3beta-Hydroxyergosta-7,24(24(1))-dien-4alpha-carboxylate + 6 Ferricytochrome b5 + 4 H2O (R12378, EC 1.14.18.11). Catalysed by plant 4alpha-monomethylsterol monooxygenase: 110773473.
Step 18: 3beta-Hydroxyergosta-7,24(24(1))-dien-4alpha-carboxylate <=> Episterone. 3beta-Hydroxyergosta-7,24(24(1))-dien-4alpha-carboxylate + NAD+ <=> Episterone + NADH + CO2 + H+ (R12375, EC 1.1.1.418). Catalysed by plant 3beta-hydroxysteroid-4alpha-carboxylate 3-dehydrogenase: 110749482, 110773108.
Step 19: Episterone <=> Episterol. Reaction R12400. No gene is listed for this step.
Step 20: Episterol <=> 5-Dehydroepisterol. Episterol + 2 Ferrocytochrome b5 + Oxygen + 2 H+ <=> 5-Dehydroepisterol + 2 Ferricytochrome b5 + 2 H2O (R07491, EC 1.14.19.20). Catalysed by Delta7-sterol 5-desaturase: 110763174.
Step 21: 5-Dehydroepisterol <=> 24-Methylenecholesterol (R07492, EC 1.3.1.21). Catalysed by 7-dehydrocholesterol reductase: DWF5.
Step 22: 24-Methylenecholesterol <=> Campesterol. 24-Methylenecholesterol + NADPH + H+ <=> Campesterol + NADP+ (R07493, EC 1.3.1.-). Catalysed by Delta24-sterol reductase: DWF1.

## Jasmonic acid biosynthesis (module M00113, complete in this genome)
Step 1: (9Z,12Z,15Z)-Octadecatrienoic acid <=> 13(S)-HPOT. (9Z,12Z,15Z)-Octadecatrienoic acid + Oxygen <=> 13(S)-HPOT (R07869, EC 1.13.11.12). Catalysed by lipoxygenase: 110745804, LOX6 (110753142), 110758819, 110763971, 110763981, 110766786, 110768882.
Step 2: 13(S)-HPOT <=> (9Z,15Z)-(13S)-12,13-Epoxyoctadeca-9,11,15-trienoic acid. 13(S)-HPOT <=> (9Z,15Z)-(13S)-12,13-Epoxyoctadeca-9,11,15-trienoic acid + H2O (R07863, EC 4.2.1.92). Catalysed by hydroperoxide dehydratase: 110744949, AOS (110762606).
Step 3: (9Z,15Z)-(13S)-12,13-Epoxyoctadeca-9,11,15-trienoic acid <=> (9S,13S,15Z)-12-Oxophyto-10,15-dienoate (R03402, EC 5.3.99.6). Catalysed by allene oxide cyclase: 110748489, AOC4 (110757131), 110758230, 110759708.
Step 4: (9S,13S,15Z)-12-Oxophyto-10,15-dienoate <=> (9S,13S,15Z)-12-Oxo-10,11-dihydrophyto-15-enoate. (9S,13S,15Z)-12-Oxo-10,11-dihydrophyto-15-enoate + NADP+ <=> (9S,13S,15Z)-12-Oxophyto-10,15-dienoate + NADPH + H+ (R03401, EC 1.3.1.42). Catalysed by 12-oxophytodienoic acid reductase: OPR3 (110749220), 110750737, 110750750, 110750751, 110750752, 110750753, 110750754, 110750755, 110750760, 110750761.
Step 5: (9S,13S,15Z)-12-Oxo-10,11-dihydrophyto-15-enoate <=> OPC8-CoA. ATP + (9S,13S,15Z)-12-Oxo-10,11-dihydrophyto-15-enoate + CoA <=> AMP + Diphosphate + OPC8-CoA (R07887, EC 6.2.1.-). Catalysed by OPC-8:0 CoA ligase 1: 110753622, 110760807.
Step 6: OPC8-CoA <=> trans-2-Enoyl-OPC8-CoA. OPC8-CoA + FAD <=> trans-2-Enoyl-OPC8-CoA + FADH2 (R07888, EC 1.3.3.6). Catalysed by acyl-CoA oxidase: ACX2 (110746359), ACX1 (110766326), 110769142, ACX4 (110770478), 110771494.
Step 7: trans-2-Enoyl-OPC8-CoA <=> 3-Oxo-OPC8-CoA. 3-Hydroxy-OPC8-CoA <=> trans-2-Enoyl-OPC8-CoA + H2O (R07889, EC 4.2.1.17). Catalysed by enoyl-CoA hydratase/3-hydroxyacyl-CoA dehydrogenase: MFP2 (110750295), AIM1 (110771278). Alternatively: 3-Hydroxy-OPC8-CoA + NAD+ <=> 3-Oxo-OPC8-CoA + NADH + H+ (R07890, EC 1.1.1.211, 1.1.1.35). Catalysed by enoyl-CoA hydratase/3-hydroxyacyl-CoA dehydrogenase: MFP2, AIM1.
Step 8: 3-Oxo-OPC8-CoA <=> OPC6-CoA. OPC6-CoA + Acetyl-CoA <=> CoA + 3-Oxo-OPC8-CoA (R07891, EC 2.3.1.16). Catalysed by acetyl-CoA acyltransferase 1: 110758980, 110774582.
Step 9: OPC6-CoA <=> trans-2-Enoyl-OPC6-CoA. OPC6-CoA + FAD <=> trans-2-Enoyl-OPC6-CoA + FADH2 (R07892, EC 1.3.3.6). Catalysed by acyl-CoA oxidase: ACX2, ACX1, 110769142, ACX4, 110771494.
Step 10: trans-2-Enoyl-OPC6-CoA <=> 3-Oxo-OPC6-CoA. 3-Hydroxy-OPC6-CoA <=> trans-2-Enoyl-OPC6-CoA + H2O (R07893, EC 4.2.1.17). Catalysed by enoyl-CoA hydratase/3-hydroxyacyl-CoA dehydrogenase: MFP2, AIM1. Alternatively: 3-Hydroxy-OPC6-CoA + NAD+ <=> 3-Oxo-OPC6-CoA + NADH + H+ (R07894, EC 1.1.1.211, 1.1.1.35). Catalysed by enoyl-CoA hydratase/3-hydroxyacyl-CoA dehydrogenase: MFP2, AIM1.
Step 11: 3-Oxo-OPC6-CoA <=> OPC4-CoA. OPC4-CoA + Acetyl-CoA <=> CoA + 3-Oxo-OPC6-CoA (R07895, EC 2.3.1.16). Catalysed by acetyl-CoA acyltransferase 1: 110758980, 110774582.
Step 12: OPC4-CoA <=> trans-2-Enoyl-OPC4-CoA. OPC4-CoA + FAD <=> trans-2-Enoyl-OPC4-CoA + FADH2 (R07896, EC 1.3.3.6). Catalysed by acyl-CoA oxidase: ACX2, ACX1, 110769142, ACX4, 110771494.
Step 13: trans-2-Enoyl-OPC4-CoA <=> 3-Oxo-OPC4-CoA. 3-Hydroxy-OPC4-CoA <=> trans-2-Enoyl-OPC4-CoA + H2O (R07897, EC 4.2.1.17). Catalysed by enoyl-CoA hydratase/3-hydroxyacyl-CoA dehydrogenase: MFP2, AIM1. Alternatively: 3-Hydroxy-OPC4-CoA + NAD+ <=> 3-Oxo-OPC4-CoA + NADH + H+ (R07898, EC 1.1.1.211, 1.1.1.35). Catalysed by enoyl-CoA hydratase/3-hydroxyacyl-CoA dehydrogenase: MFP2, AIM1.
Step 14: 3-Oxo-OPC4-CoA <=> (+)-7-Isojasmonic acid CoA. (+)-7-Isojasmonic acid CoA + Acetyl-CoA <=> CoA + 3-Oxo-OPC4-CoA (R07899, EC 2.3.1.16). Catalysed by acetyl-CoA acyltransferase 1: 110758980, 110774582.
Step 15: (+)-7-Isojasmonic acid CoA => (+)-7-Isojasmonic acid. Reaction R07902. No gene is listed for this step.

## Monolignol biosynthesis, phenylalanine/tyrosine => monolignol (module M00039, complete in this genome)
Step 1: L-Phenylalanine <=> trans-Cinnamate. L-Phenylalanine <=> trans-Cinnamate + Ammonia (R00697, EC 4.3.1.24). Catalysed by phenylalanine ammonia-lyase: PAL1 (110748671), 110767468.
Step 2: trans-Cinnamate <=> 4-Coumarate. trans-Cinnamate + [Reduced NADPH---hemoprotein reductase] + Oxygen <=> 4-Coumarate + [Oxidized NADPH---hemoprotein reductase] + H2O (R02253, EC 1.14.14.91). Catalysed by trans-cinnamate 4-monooxygenase: C4H (110750787), 110766184.
Step 3: New starting compound: L-Tyrosine <=> 4-Coumarate. Reaction R00737. No gene is listed for this step.
Step 4: 4-Coumarate <=> p-Coumaroyl-CoA. ATP + 4-Coumarate + CoA <=> AMP + Diphosphate + p-Coumaroyl-CoA (R01616, EC 6.2.1.12). Catalysed by 4-coumarate--CoA ligase: 110745206, 110746098, 110749086, 110753122, 110753143, 110753456, 110755459, 110758567, 110766263, ACOS5 (110769757).
Step 5: p-Coumaroyl-CoA <=> 4-Hydroxycinnamyl aldehyde. 4-Hydroxycinnamyl aldehyde + CoA + NADP+ <=> p-Coumaroyl-CoA + NADPH + H+ (R01615, EC 1.2.1.44). Catalysed by cinnamoyl-CoA reductase: 110753928, 110763383, 110763385, 110770917, 110774483.
Step 6: 4-Hydroxycinnamyl aldehyde <=> 4-Coumaryl alcohol. 4-Hydroxycinnamyl aldehyde + NADPH + H+ <=> 4-Coumaryl alcohol + NADP+ (R07437, EC 1.1.1.195). Catalysed by cinnamyl-alcohol dehydrogenase: 110744673, 110755615, 110755667, 110757777, 110758496, 110758497, 110768052, 110769980; cinnamyl-alcohol dehydrogenase: 110760242, 110760244.
Step 7: From the product of step 4: p-Coumaroyl-CoA <=> 4-Coumaroylshikimate. p-Coumaroyl-CoA + Shikimate <=> CoA + 4-Coumaroylshikimate (R02416, EC 2.3.1.133). Catalysed by shikimate O-hydroxycinnamoyltransferase: 110744254, 110745422, 110746749, 110751652, 110758320, 110758330, 110758413, 110759378, 110759379, 110763399, 110763921, GLC (110769776), 110771447, 110771654, 110771662, 110771672, 110771689, 110772656, 110772658, 110772674, 110772676, 110772679, 110772690, 110773710, 110773711, 110774307, 110774309, 110774314.
Step 8: 4-Coumaroylshikimate <=> 5-O-Caffeoylshikimic acid. 4-Coumaroylshikimate + [Reduced NADPH---hemoprotein reductase] + Oxygen <=> 5-O-Caffeoylshikimic acid + [Oxidized NADPH---hemoprotein reductase] + H2O (R06582, EC 1.14.14.96). Catalysed by 5-O-(4-coumaroyl)-D-quinate 3'-monooxygenase: 110765625, 110765626, 110765627, 110765628, 110771536.
Step 9: 5-O-Caffeoylshikimic acid <=> Caffeoyl-CoA. 5-O-Caffeoylshikimic acid + CoA <=> Caffeoyl-CoA + Shikimate (R07433, EC 2.3.1.133). Catalysed by shikimate O-hydroxycinnamoyltransferase: 110744254, 110745422, 110746749, 110751652, 110758320, 110758330, 110758413, 110759378, 110759379, 110763399, 110763921, GLC, 110771447, 110771654, 110771662, 110771672, 110771689, 110772656, 110772658, 110772674, 110772676, 110772679, 110772690, 110773710, 110773711, 110774307, 110774309, 110774314.
Step 10: Caffeoyl-CoA <=> Feruloyl-CoA. S-Adenosyl-L-methionine + Caffeoyl-CoA <=> S-Adenosyl-L-homocysteine + Feruloyl-CoA (R01942, EC 2.1.1.104). Catalysed by caffeoyl-CoA O-methyltransferase: 110750978, 110751137, 110756050, 110756051, 110770610.
Step 11: Feruloyl-CoA <=> Coniferyl aldehyde. Coniferyl aldehyde + CoA + NADP+ <=> Feruloyl-CoA + NADPH + H+ (R02193, EC 1.2.1.44). Catalysed by cinnamoyl-CoA reductase: 110753928, 110763383, 110763385, 110770917, 110774483.
Step 12: Coniferyl aldehyde <=> Coniferyl alcohol. Coniferyl alcohol + NADP+ <=> Coniferyl aldehyde + NADPH + H+ (R02593, EC 1.1.1.195). Catalysed by cinnamyl-alcohol dehydrogenase: 110744673, 110755615, 110755667, 110757777, 110758496, 110758497, 110768052, 110769980; cinnamyl-alcohol dehydrogenase: 110760242, 110760244.
Step 13: From the product of step 11: Coniferyl aldehyde <=> 5-Hydroxyconiferaldehyde. Coniferyl aldehyde + NADPH + H+ + Oxygen <=> 5-Hydroxyconiferaldehyde + NADP+ + H2O (R06572, EC 1.14.13.-). Catalysed by ferulate-5-hydroxylase: 110746968, 110750322.
Step 14: 5-Hydroxyconiferaldehyde <=> Sinapoyl aldehyde. 5-Hydroxyconiferaldehyde + S-Adenosyl-L-methionine <=> Sinapoyl aldehyde + S-Adenosyl-L-homocysteine (R06576, EC 2.1.1.68). Catalysed by caffeic acid 3-O-methyltransferase / acetylserotonin O-methyltransferase / flavone 3'-O-methyltransferase: OMT1 (110749562), 110750598, 110754534, 110754543, 110758861, 110764012, 110764013, 110764014, 110764015, 110764024, 110764059, 110772009.
Step 15: Sinapoyl aldehyde <=> Sinapyl alcohol. Sinapyl alcohol + NADP+ <=> Sinapoyl aldehyde + NADPH + H+ (R03918, EC 1.1.1.195). Catalysed by cinnamyl-alcohol dehydrogenase: 110744673, 110755615, 110755667, 110757777, 110758496, 110758497, 110768052, 110769980; cinnamyl-alcohol dehydrogenase: 110760242, 110760244.

## Tocopherol/tocotorienol biosynthesis, homogentisate + phytyl/geranylgeranyl-PP => tocopherol/tocotorienol (module M00112, complete in this genome)
Step 1: Phytyl diphosphate + Homogentisate <=> 2-Methyl-6-phytylquinol. Phytyl diphosphate + Homogentisate <=> 2-Methyl-6-phytylquinol + Diphosphate + CO2 (R07500, EC 2.5.1.115). Catalysed by homogentisate phytyltransferase / homogentisate geranylgeranyltransferase: HPT1 (110753464), 110762569.
Step 2: 2-Methyl-6-phytylquinol <=> 2,3-Dimethyl-5-phytylquinol. 2-Methyl-6-phytylquinol + S-Adenosyl-L-methionine <=> 2,3-Dimethyl-5-phytylquinol + S-Adenosyl-L-homocysteine (R07501, EC 2.1.1.295). Catalysed by MPBQ/MSBQ methyltransferase: 110760969, APG1 (110763422).
Step 3: 2,3-Dimethyl-5-phytylquinol <=> gamma-Tocopherol (R07502, EC 5.5.1.24). Catalysed by tocopherol cyclase: VTE1 (110761173).
Step 4: gamma-Tocopherol <=> alpha-Tocopherol. S-Adenosyl-L-methionine + gamma-Tocopherol <=> S-Adenosyl-L-homocysteine + alpha-Tocopherol (R07236, EC 2.1.1.95). Catalysed by tocopherol O-methyltransferase: G-TMT (110753538).
Step 5: From the product of step 1: 2-Methyl-6-phytylquinol <=> delta-Tocopherol (R07503, EC 5.5.1.24). Catalysed by tocopherol cyclase: VTE1.
Step 6: delta-Tocopherol <=> beta-Tocopherol. delta-Tocopherol + S-Adenosyl-L-methionine <=> beta-Tocopherol + S-Adenosyl-L-homocysteine (R07504, EC 2.1.1.95). Catalysed by tocopherol O-methyltransferase: G-TMT.
Step 7: From the substrate of step 1: Geranylgeranyl diphosphate + Homogentisate <=> 6-Geranylgeranyl-2-methylbenzene-1,4-diol. Geranylgeranyl diphosphate + Homogentisate <=> Diphosphate + 6-Geranylgeranyl-2-methylbenzene-1,4-diol + CO2 (R10708, EC 2.5.1.116). Catalysed by homogentisate phytyltransferase / homogentisate geranylgeranyltransferase: HPT1, 110762569.
Step 8: 6-Geranylgeranyl-2-methylbenzene-1,4-diol <=> 6-Geranylgeranyl-2,3-dimethylbenzene-1,4-diol. S-Adenosyl-L-methionine + 6-Geranylgeranyl-2-methylbenzene-1,4-diol <=> S-Adenosyl-L-homocysteine + 6-Geranylgeranyl-2,3-dimethylbenzene-1,4-diol (R10710, EC 2.1.1.295). Catalysed by MPBQ/MSBQ methyltransferase: 110760969, APG1.
Step 9: 6-Geranylgeranyl-2,3-dimethylbenzene-1,4-diol <=> gamma-Tocotrienol. gamma-Tocotrienol <=> 6-Geranylgeranyl-2,3-dimethylbenzene-1,4-diol (R10624, EC 5.5.1.24). Catalysed by tocopherol cyclase: VTE1.
Step 10: gamma-Tocotrienol <=> alpha-Tocotrienol. S-Adenosyl-L-methionine + gamma-Tocotrienol <=> S-Adenosyl-L-homocysteine + alpha-Tocotrienol (R10491, EC 2.1.1.95). Catalysed by tocopherol O-methyltransferase: G-TMT.
Step 11: From the product of step 7: 6-Geranylgeranyl-2-methylbenzene-1,4-diol <=> delta-Tocotrienol. delta-Tocotrienol <=> 6-Geranylgeranyl-2-methylbenzene-1,4-diol (R10623, EC 5.5.1.24). Catalysed by tocopherol cyclase: VTE1.
Step 12: delta-Tocotrienol <=> beta-Tocotrienol. S-Adenosyl-L-methionine + delta-Tocotrienol <=> S-Adenosyl-L-homocysteine + beta-Tocotrienol (R10492, EC 2.1.1.95). Catalysed by tocopherol O-methyltransferase: G-TMT.

## Lycopene biosynthesis, geranylgeranyl-PP => lycopene (module M00097, complete in this genome)
Step 1: Geranylgeranyl diphosphate <=> Prephytoene diphosphate. 2 Geranylgeranyl diphosphate <=> Diphosphate + Prephytoene diphosphate (R02065, EC 2.5.1.32). Catalysed by 15-cis-phytoene synthase: 110762993, PSY (110765087), 110765927.
Step 2: Prephytoene diphosphate <=> 15-cis-Phytoene. Prephytoene diphosphate <=> Diphosphate + 15-cis-Phytoene (R04218, EC 2.5.1.32). Catalysed by 15-cis-phytoene synthase: 110762993, PSY, 110765927.
Step 3: 15-cis-Phytoene <=> 15,9'-dicis-Phytofluene. 15-cis-Phytoene + Plastoquinone <=> 15,9'-dicis-Phytofluene + Plastoquinol (R09653, EC 1.3.5.5). Catalysed by 15-cis-phytoene desaturase: PDS3 (110747173).
Step 4: 15,9'-dicis-Phytofluene <=> 9,15,9'-tricis-zeta-Carotene. 15,9'-dicis-Phytofluene + Plastoquinone <=> 9,15,9'-tricis-zeta-Carotene + Plastoquinol (R09654, EC 1.3.5.5). Catalysed by 15-cis-phytoene desaturase: PDS3.
Step 5: 9,15,9'-tricis-zeta-Carotene <=> 9,9'-dicis-zeta-Carotene (R09655, EC 5.2.1.12). Catalysed by zeta-carotene isomerase: Z-ISO (110745375).
Step 6: 9,9'-dicis-zeta-Carotene <=> 7,9,9'-tricis-Neurosporene. 9,9'-dicis-zeta-Carotene + Quinone <=> 7,9,9'-tricis-Neurosporene + Hydroquinone (R09656, EC 1.3.5.6). Catalysed by zeta-carotene desaturase: 110755575, ZDS (110759721).
Step 7: 7,9,9'-tricis-Neurosporene <=> 7,9,7',9'-tetracis-Lycopene. 7,9,9'-tricis-Neurosporene + Quinone <=> 7,9,7',9'-tetracis-Lycopene + Hydroquinone (R09658, EC 1.3.5.6). Catalysed by zeta-carotene desaturase: 110755575, ZDS.
Step 8: 7,9,7',9'-tetracis-Lycopene <=> Lycopene (R07512, EC 5.2.1.13). Catalysed by prolycopene isomerase: CRTISO (110749117).
Step 9: From the product of step 2: 15-cis-Phytoene <=> all-trans-Phytofluene. Reaction R09692. No gene is listed for this step.
Step 10: all-trans-Phytofluene <=> all-trans-zeta-Carotene. all-trans-Phytofluene + Acceptor <=> all-trans-zeta-Carotene + Reduced acceptor (R04787, EC 1.3.5.5). Catalysed by 15-cis-phytoene desaturase: PDS3.
Step 11: all-trans-zeta-Carotene <=> all-trans-Neurosporene. all-trans-zeta-Carotene + Reduced acceptor + Oxygen <=> all-trans-Neurosporene + 2 H2O + Acceptor (R04798, EC 1.3.5.6). Catalysed by zeta-carotene desaturase: 110755575, ZDS.
Step 12: all-trans-Neurosporene <=> Lycopene. all-trans-Neurosporene + Reduced acceptor + Oxygen <=> Lycopene + Acceptor + 2 H2O (R04800, EC 1.3.5.6). Catalysed by zeta-carotene desaturase: 110755575, ZDS.

## Valine/isoleucine biosynthesis, pyruvate => valine / 2-oxobutanoate => isoleucine (module M00019, complete in this genome)
Step 1: Pyruvate <=> (S)-2-Acetolactate. (S)-2-Acetolactate + CO2 <=> 2 Pyruvate (R00226, EC 2.2.1.6). Catalysed by acetolactate synthase I/II/III large subunit: 110754950, 110755927; acetolactate synthase I/III small subunit: 110756102, 110756914.
Step 2: (S)-2-Acetolactate <=> 3-Hydroxy-3-methyl-2-oxobutanoic acid (R05071, EC 1.1.1.86). Catalysed by ketol-acid reductoisomerase: 110745997.
Step 3: 3-Hydroxy-3-methyl-2-oxobutanoic acid <=> (R)-2,3-Dihydroxy-3-methylbutanoate. (R)-2,3-Dihydroxy-3-methylbutanoate + NADP+ <=> 3-Hydroxy-3-methyl-2-oxobutanoic acid + NADPH + H+ (R04440, EC 1.1.1.86). Catalysed by ketol-acid reductoisomerase: 110745997.
- Alternative to steps 2-3: (S)-2-Acetolactate => (R)-2,3-Dihydroxy-3-methylbutanoate. (R)-2,3-Dihydroxy-3-methylbutanoate + NADP+ <=> (S)-2-Acetolactate + NADPH + H+ (R04439, EC 1.1.1.86). Catalysed by ketol-acid reductoisomerase: 110745997.
Step 4: (R)-2,3-Dihydroxy-3-methylbutanoate <=> 3-Methyl-2-oxobutanoic acid. (R)-2,3-Dihydroxy-3-methylbutanoate <=> 3-Methyl-2-oxobutanoic acid + H2O (R04441, EC 4.2.1.9). Catalysed by dihydroxy-acid dehydratase: 110759009.
Step 5: 3-Methyl-2-oxobutanoic acid <=> L-Valine. L-Valine + 2-Oxoglutarate <=> 3-Methyl-2-oxobutanoic acid + L-Glutamate (R01214, EC 2.6.1.42). Catalysed by branched-chain amino acid aminotransferase: ATBCAT-5 (110750139), 110757229, 110757248, 110757249, 110763327, 110763329.
Step 6: New starting compound: 2-Oxobutanoate <=> (S)-2-Aceto-2-hydroxybutanoate. Pyruvate + 2-Oxobutanoate <=> (S)-2-Aceto-2-hydroxybutanoate + CO2 (R08648, EC 2.2.1.6). Catalysed by acetolactate synthase I/II/III large subunit: 110754950, 110755927; acetolactate synthase I/III small subunit: 110756102, 110756914.
Step 7: (S)-2-Aceto-2-hydroxybutanoate <=> (R)-3-Hydroxy-3-methyl-2-oxopentanoate (R05069, EC 1.1.1.86). Catalysed by ketol-acid reductoisomerase: 110745997.
Step 8: (R)-3-Hydroxy-3-methyl-2-oxopentanoate <=> (R)-2,3-Dihydroxy-3-methylpentanoate. (R)-2,3-Dihydroxy-3-methylpentanoate + NADP+ <=> (R)-3-Hydroxy-3-methyl-2-oxopentanoate + NADPH + H+ (R05068, EC 1.1.1.86). Catalysed by ketol-acid reductoisomerase: 110745997.
Step 9: (R)-2,3-Dihydroxy-3-methylpentanoate <=> (S)-3-Methyl-2-oxopentanoic acid. (R)-2,3-Dihydroxy-3-methylpentanoate <=> (S)-3-Methyl-2-oxopentanoic acid + H2O (R05070, EC 4.2.1.9). Catalysed by dihydroxy-acid dehydratase: 110759009.
Step 10: (S)-3-Methyl-2-oxopentanoic acid <=> L-Isoleucine. L-Isoleucine + 2-Oxoglutarate <=> (S)-3-Methyl-2-oxopentanoic acid + L-Glutamate (R02199, EC 2.6.1.42). Catalysed by branched-chain amino acid aminotransferase: ATBCAT-5, 110757229, 110757248, 110757249, 110763327, 110763329.

## Histidine biosynthesis, PRPP => histidine (module M00026, complete in this genome)
Step 1: 5-Phospho-alpha-D-ribose 1-diphosphate <=> 1-(5-Phospho-D-ribosyl)-ATP. 1-(5-Phospho-D-ribosyl)-ATP + Diphosphate <=> ATP + 5-Phospho-alpha-D-ribose 1-diphosphate (R01071, EC 2.4.2.17). Catalysed by ATP phosphoribosyltransferase: 110764119.
Step 2: 1-(5-Phospho-D-ribosyl)-ATP <=> Phosphoribosyl-AMP. 1-(5-Phospho-D-ribosyl)-ATP + H2O <=> Phosphoribosyl-AMP + Diphosphate (R04035, EC 3.6.1.31). Catalysed by phosphoribosyl-AMP cyclohydrolase / phosphoribosyl-ATP pyrophosphohydrolase: AT-IE (110771311).
Step 3: Phosphoribosyl-AMP <=> 5-(5-Phospho-D-ribosylaminoformimino)-1-(5-phosphoribosyl)-imidazole-4-carboxamide. Phosphoribosyl-AMP + H2O <=> 5-(5-Phospho-D-ribosylaminoformimino)-1-(5-phosphoribosyl)-imidazole-4-carboxamide (R04037, EC 3.5.4.19). Catalysed by phosphoribosyl-AMP cyclohydrolase / phosphoribosyl-ATP pyrophosphohydrolase: AT-IE.
Step 4: 5-(5-Phospho-D-ribosylaminoformimino)-1-(5-phosphoribosyl)-imidazole-4-carboxamide <=> N-(5'-Phospho-D-1'-ribulosylformimino)-5-amino-1-(5''-phospho-D-ribosyl)-4-imidazolecarboxamide (R04640, EC 5.3.1.16). Catalysed by phosphoribosylformimino-5-aminoimidazole carboxamide ribotide isomerase: APG10 (110744300).
Step 5: N-(5'-Phospho-D-1'-ribulosylformimino)-5-amino-1-(5''-phospho-D-ribosyl)-4-imidazolecarboxamide <=> D-erythro-1-(Imidazol-4-yl)glycerol 3-phosphate. N-(5'-Phospho-D-1'-ribulosylformimino)-5-amino-1-(5''-phospho-D-ribosyl)-4-imidazolecarboxamide + L-Glutamine <=> D-erythro-1-(Imidazol-4-yl)glycerol 3-phosphate + 1-(5'-Phosphoribosyl)-5-amino-4-imidazolecarboxamide + L-Glutamate (R04558, EC 4.3.2.10). Catalysed by imidazole glycerol-phosphate synthase: AT-HF (110752842).
Step 6: D-erythro-1-(Imidazol-4-yl)glycerol 3-phosphate <=> 3-(Imidazol-4-yl)-2-oxopropyl phosphate. D-erythro-1-(Imidazol-4-yl)glycerol 3-phosphate <=> 3-(Imidazol-4-yl)-2-oxopropyl phosphate + H2O (R03457, EC 4.2.1.19). Catalysed by imidazoleglycerol-phosphate dehydratase: 110755044.
Step 7: 3-(Imidazol-4-yl)-2-oxopropyl phosphate <=> L-Histidinol phosphate. L-Histidinol phosphate + 2-Oxoglutarate <=> 3-(Imidazol-4-yl)-2-oxopropyl phosphate + L-Glutamate (R03243, EC 2.6.1.9). Catalysed by histidinol-phosphate aminotransferase: 110745085.
Step 8: L-Histidinol phosphate <=> L-Histidinol. L-Histidinol phosphate + H2O <=> L-Histidinol + Orthophosphate (R03013, EC 3.1.3.15). Catalysed by inositol-phosphate phosphatase / L-galactose 1-phosphate phosphatase / histidinol-phosphatase: IMPL2 (110768479).
Step 9: L-Histidinol <=> L-Histidinal. L-Histidinol + NAD+ <=> L-Histidinal + NADH + H+ (R03012, EC 1.1.1.23). Catalysed by histidinol dehydrogenase: HDH (110758636).
Step 10: L-Histidinal <=> L-Histidine. L-Histidinal + H2O + NAD+ <=> L-Histidine + NADH + H+ (R01163, EC 1.1.1.23). Catalysed by histidinol dehydrogenase: HDH.

## Phylloquinone biosynthesis, chorismate (+ phytyl-PP) => phylloquinol (module M00932, complete in this genome)
Step 1: Chorismate <=> Isochorismate (R01717, EC 5.4.4.2). Catalysed by menaquinone-specific isochorismate synthase: 110752097; isochorismate synthase / 2-succinyl-5-enolpyruvyl-6-hydroxy-3-cyclohexene-1-carboxylate synthase / 2-succinyl-6-hydroxy-2,4-cyclohexadiene-1-carboxylate synthase / o-succinylbenzoate synthase: PHYLLO (110757742).
Step 2: Isochorismate <=> 2-Succinyl-5-enolpyruvyl-6-hydroxy-3-cyclohexene-1-carboxylate. Isochorismate + 2-Oxoglutarate <=> 2-Succinyl-5-enolpyruvyl-6-hydroxy-3-cyclohexene-1-carboxylate + CO2 (R08165, EC 2.2.1.9). Catalysed by isochorismate synthase / 2-succinyl-5-enolpyruvyl-6-hydroxy-3-cyclohexene-1-carboxylate synthase / 2-succinyl-6-hydroxy-2,4-cyclohexadiene-1-carboxylate synthase / o-succinylbenzoate synthase: PHYLLO.
Step 3: 2-Succinyl-5-enolpyruvyl-6-hydroxy-3-cyclohexene-1-carboxylate <=> (1R,6R)-6-Hydroxy-2-succinylcyclohexa-2,4-diene-1-carboxylate. 2-Succinyl-5-enolpyruvyl-6-hydroxy-3-cyclohexene-1-carboxylate <=> (1R,6R)-6-Hydroxy-2-succinylcyclohexa-2,4-diene-1-carboxylate + Pyruvate (R08166, EC 4.2.99.20). Catalysed by isochorismate synthase / 2-succinyl-5-enolpyruvyl-6-hydroxy-3-cyclohexene-1-carboxylate synthase / 2-succinyl-6-hydroxy-2,4-cyclohexadiene-1-carboxylate synthase / o-succinylbenzoate synthase: PHYLLO.
Step 4: (1R,6R)-6-Hydroxy-2-succinylcyclohexa-2,4-diene-1-carboxylate <=> 2-Succinylbenzoate. 2-Succinylbenzoate + H2O <=> (1R,6R)-6-Hydroxy-2-succinylcyclohexa-2,4-diene-1-carboxylate (R04031, EC 4.2.1.113). Catalysed by isochorismate synthase / 2-succinyl-5-enolpyruvyl-6-hydroxy-3-cyclohexene-1-carboxylate synthase / 2-succinyl-6-hydroxy-2,4-cyclohexadiene-1-carboxylate synthase / o-succinylbenzoate synthase: PHYLLO.
Step 5: 2-Succinylbenzoate <=> 2-Succinylbenzoyl-CoA. ATP + 2-Succinylbenzoate + CoA <=> AMP + Diphosphate + 2-Succinylbenzoyl-CoA (R04030, EC 6.2.1.26). Catalysed by o-succinylbenzoate---CoA ligase: AAE14 (110755499).
Step 6: 2-Succinylbenzoyl-CoA <=> 1,4-Dihydroxy-2-naphthoyl-CoA. 2-Succinylbenzoyl-CoA <=> 1,4-Dihydroxy-2-naphthoyl-CoA + H2O (R07263, EC 4.1.3.36). Catalysed by naphthoate synthase: ECHID (110753254).
Step 7: 1,4-Dihydroxy-2-naphthoyl-CoA <=> 1,4-Dihydroxy-2-naphthoate. 1,4-Dihydroxy-2-naphthoyl-CoA + H2O <=> 1,4-Dihydroxy-2-naphthoate + CoA (R07262, EC 3.1.2.28). Catalysed by 1,4-dihydroxy-2-naphthoyl-CoA hydrolase: 110763357, 110763360, 110763362.
Step 8: 1,4-Dihydroxy-2-naphthoate => 2-Carboxy-1,4-naphthoquinone. Reaction R12254. No gene is listed for this step.
Step 9: 2-Carboxy-1,4-naphthoquinone + Phytyl diphosphate <=> 2-Phytyl-1,4-naphthoquinone. Phytyl diphosphate + 2-Carboxy-1,4-naphthoquinone <=> 2-Phytyl-1,4-naphthoquinone + Diphosphate + CO2 (R12255, EC 2.5.1.130). Catalysed by 2-carboxy-1,4-naphthoquinone phytyltransferase: 110765956, ABC4 (110774224).
Step 10: 2-Phytyl-1,4-naphthoquinone <=> Demethylphylloquinol. 2-Phytyl-1,4-naphthoquinone + NADPH + H+ <=> Demethylphylloquinol + NADP+ (R11061, EC 1.6.5.12). Catalysed by demethylphylloquinone reductase: NDC1 (110753675).
Step 11: Demethylphylloquinol <=> Phylloquinol. Demethylphylloquinol + S-Adenosyl-L-methionine <=> Phylloquinol + S-Adenosyl-L-homocysteine (R04994, EC 2.1.1.329). Catalysed by demethylphylloquinol methyltransferase: MENG (110748068).

## Riboflavin biosynthesis, plants and bacteria, GTP => riboflavin/FMN/FAD (module M00125, complete in this genome)
Step 1: GTP <=> 2,5-Diamino-6-(5-phospho-D-ribosylamino)pyrimidin-4(3H)-one. GTP + 4 H2O <=> Formate + 2,5-Diamino-6-(5-phospho-D-ribosylamino)pyrimidin-4(3H)-one + 2 Orthophosphate (R00425, EC 3.5.4.25). Catalysed by 3,4-dihydroxy 2-butanone 4-phosphate synthase / GTP cyclohydrolase II: RIBA3 (110762091), GCH (110765590), 110773192.
Step 2: 2,5-Diamino-6-(5-phospho-D-ribosylamino)pyrimidin-4(3H)-one <=> 5-Amino-6-(5'-phosphoribosylamino)uracil. 2,5-Diamino-6-(5-phospho-D-ribosylamino)pyrimidin-4(3H)-one + H2O <=> 5-Amino-6-(5'-phosphoribosylamino)uracil + Ammonia (R03459, EC 3.5.4.26). Catalysed by diaminohydroxyphosphoribosylaminopyrimidine deaminase / 5-amino-6-(5-phosphoribosylamino)uracil reductase: PYRD (110757377), 110760447.
Step 3: 5-Amino-6-(5'-phosphoribosylamino)uracil <=> 5-Amino-6-(5'-phospho-D-ribitylamino)uracil. 5-Amino-6-(5'-phospho-D-ribitylamino)uracil + NADP+ <=> 5-Amino-6-(5'-phosphoribosylamino)uracil + NADPH + H+ (R03458, EC 1.1.1.193). Catalysed by diaminohydroxyphosphoribosylaminopyrimidine deaminase / 5-amino-6-(5-phosphoribosylamino)uracil reductase: PYRD, 110760447.
Step 4: 5-Amino-6-(5'-phospho-D-ribitylamino)uracil <=> 5-Amino-6-(1-D-ribitylamino)uracil. 5-Amino-6-(5'-phospho-D-ribitylamino)uracil + H2O <=> 5-Amino-6-(1-D-ribitylamino)uracil + Orthophosphate (R07280, EC 3.1.3.104). Catalysed by FMN hydrolase / 5-amino-6-(5-phospho-D-ribitylamino)uracil phosphatase: FHY1 (110760410); 5-amino-6-(5-phospho-D-ribitylamino)uracil phosphatase: 110760927.
Step 5: New starting compound: D-Ribulose 5-phosphate <=> L-3,4-Dihydroxybutan-2-one 4-phosphate. D-Ribulose 5-phosphate <=> L-3,4-Dihydroxybutan-2-one 4-phosphate + Formate (R07281, EC 4.1.99.12). Catalysed by 3,4-dihydroxy 2-butanone 4-phosphate synthase / GTP cyclohydrolase II: RIBA3, GCH, 110773192.
Step 6: 5-Amino-6-(1-D-ribitylamino)uracil + L-3,4-Dihydroxybutan-2-one 4-phosphate <=> 6,7-Dimethyl-8-(D-ribityl)lumazine. 5-Amino-6-(1-D-ribitylamino)uracil + L-3,4-Dihydroxybutan-2-one 4-phosphate <=> 6,7-Dimethyl-8-(D-ribityl)lumazine + 2 H2O + Orthophosphate (R04457, EC 2.5.1.78). Catalysed by 6,7-dimethyl-8-ribityllumazine synthase: COS1 (110756944).
Step 7: 6,7-Dimethyl-8-(D-ribityl)lumazine <=> Riboflavin. 2 6,7-Dimethyl-8-(D-ribityl)lumazine <=> Riboflavin + 5-Amino-6-(1-D-ribitylamino)uracil (R00066, EC 2.5.1.9). Catalysed by riboflavin synthase: 110767865.
Step 8: Riboflavin <=> FMN. ATP + Riboflavin <=> ADP + FMN (R00549, EC 2.7.1.26). Catalysed by riboflavin kinase / FMN hydrolase: 110752236, 110766972, 110771841.
Step 9: FMN <=> FAD. ATP + FMN <=> Diphosphate + FAD (R00161, EC 2.7.7.2). Catalysed by FAD synthetase: 110754558.

## C5 isoprenoid biosynthesis, non-mevalonate pathway (module M00096, complete in this genome)
Step 1: D-Glyceraldehyde 3-phosphate + Pyruvate <=> 1-Deoxy-D-xylulose 5-phosphate. Pyruvate + D-Glyceraldehyde 3-phosphate <=> 1-Deoxy-D-xylulose 5-phosphate + CO2 (R05636, EC 2.2.1.7). Catalysed by 1-deoxy-D-xylulose-5-phosphate synthase: 110746271, 110752313, DXPS3 (110769123), 110774221.
Step 2: 1-Deoxy-D-xylulose 5-phosphate <=> 2-C-Methyl-D-erythritol 4-phosphate. 2-C-Methyl-D-erythritol 4-phosphate + NADP+ <=> 1-Deoxy-D-xylulose 5-phosphate + NADPH + H+ (R05688, EC 1.1.1.267). Catalysed by 1-deoxy-D-xylulose-5-phosphate reductoisomerase: DXR (110766906).
Step 3: 2-C-Methyl-D-erythritol 4-phosphate <=> 4-(Cytidine 5'-diphospho)-2-C-methyl-D-erythritol. 2-C-Methyl-D-erythritol 4-phosphate + CTP <=> 4-(Cytidine 5'-diphospho)-2-C-methyl-D-erythritol + Diphosphate (R05633, EC 2.7.7.60). Catalysed by 2-C-methyl-D-erythritol 4-phosphate cytidylyltransferase: ISPD (110765690).
Step 4: 4-(Cytidine 5'-diphospho)-2-C-methyl-D-erythritol <=> 2-Phospho-4-(cytidine 5'-diphospho)-2-C-methyl-D-erythritol. 4-(Cytidine 5'-diphospho)-2-C-methyl-D-erythritol + ATP <=> 2-Phospho-4-(cytidine 5'-diphospho)-2-C-methyl-D-erythritol + ADP (R05634, EC 2.7.1.148). Catalysed by 4-diphosphocytidyl-2-C-methyl-D-erythritol kinase: 110755790.
Step 5: 2-Phospho-4-(cytidine 5'-diphospho)-2-C-methyl-D-erythritol <=> 2-C-Methyl-D-erythritol 2,4-cyclodiphosphate. 2-Phospho-4-(cytidine 5'-diphospho)-2-C-methyl-D-erythritol <=> 2-C-Methyl-D-erythritol 2,4-cyclodiphosphate + CMP (R05637, EC 4.6.1.12). Catalysed by 2-C-methyl-D-erythritol 2,4-cyclodiphosphate synthase: ISPF (110762524).
Step 6: 2-C-Methyl-D-erythritol 2,4-cyclodiphosphate <=> 1-Hydroxy-2-methyl-2-butenyl 4-diphosphate. 2-C-Methyl-D-erythritol 2,4-cyclodiphosphate + 2 Reduced ferredoxin <=> 1-Hydroxy-2-methyl-2-butenyl 4-diphosphate + H2O + 2 Oxidized ferredoxin (R08689, EC 1.17.7.1). Catalysed by (E)-4-hydroxy-3-methylbut-2-enyl-diphosphate synthase: HDS (110770877). Alternatively: 1-Hydroxy-2-methyl-2-butenyl 4-diphosphate + H2O + Oxidized flavodoxin <=> 2-C-Methyl-D-erythritol 2,4-cyclodiphosphate + Reduced flavodoxin (R10859, EC 1.17.7.3). Catalysed by (E)-4-hydroxy-3-methylbut-2-enyl-diphosphate synthase: HDS.
Step 7: 1-Hydroxy-2-methyl-2-butenyl 4-diphosphate <=> Isopentenyl diphosphate. 1-Hydroxy-2-methyl-2-butenyl 4-diphosphate + 2 Reduced ferredoxin + 2 H+ <=> Isopentenyl diphosphate + 2 Oxidized ferredoxin + H2O (R05884, EC 1.17.7.4). Catalysed by 4-hydroxy-3-methylbut-2-en-1-yl diphosphate reductase: 110756332.
Step 8: Isopentenyl diphosphate <=> Dimethylallyl diphosphate (R01123, EC 5.3.3.2). Catalysed by isopentenyl-diphosphate Delta-isomerase: IPP1 (110760426).

## Lysine biosynthesis, DAP aminotransferase pathway, aspartate => lysine (module M00527, complete in this genome)
Step 1: L-Aspartate <=> 4-Phospho-L-aspartate. ATP + L-Aspartate <=> ADP + 4-Phospho-L-aspartate (R00480, EC 2.7.2.4). Catalysed by aspartate kinase: CARAB-AK-LYS (110764422), AK-LYS1 (110764886); bifunctional aspartokinase / homoserine dehydrogenase 1: 110757375, 110768145.
Step 2: 4-Phospho-L-aspartate <=> L-Aspartate 4-semialdehyde. L-Aspartate 4-semialdehyde + Orthophosphate + NADP+ <=> 4-Phospho-L-aspartate + NADPH + H+ (R02291, EC 1.2.1.11). Catalysed by aspartate-semialdehyde dehydrogenase: 110762758.
Step 3: L-Aspartate 4-semialdehyde <=> (2S,4S)-4-Hydroxy-2,3,4,5-tetrahydrodipicolinate. L-Aspartate 4-semialdehyde + Pyruvate <=> (2S,4S)-4-Hydroxy-2,3,4,5-tetrahydrodipicolinate + H2O (R10147, EC 4.3.3.7). Catalysed by 4-hydroxy-tetrahydrodipicolinate synthase: 110766808.
Step 4: (2S,4S)-4-Hydroxy-2,3,4,5-tetrahydrodipicolinate <=> 2,3,4,5-Tetrahydrodipicolinate. 2,3,4,5-Tetrahydrodipicolinate + NAD+ + H2O <=> (2S,4S)-4-Hydroxy-2,3,4,5-tetrahydrodipicolinate + NADH + H+ (R04198, EC 1.17.1.8). Catalysed by 4-hydroxy-tetrahydrodipicolinate reductase: 110756925, 110766226. Alternatively: 2,3,4,5-Tetrahydrodipicolinate + NADP+ + H2O <=> (2S,4S)-4-Hydroxy-2,3,4,5-tetrahydrodipicolinate + NADPH + H+ (R04199, EC 1.17.1.8). Catalysed by 4-hydroxy-tetrahydrodipicolinate reductase: 110756925, 110766226.
Step 5: 2,3,4,5-Tetrahydrodipicolinate <=> LL-2,6-Diaminoheptanedioate. LL-2,6-Diaminoheptanedioate + 2-Oxoglutarate <=> 2,3,4,5-Tetrahydrodipicolinate + L-Glutamate + H2O (R07613, EC 2.6.1.83). Catalysed by LL-diaminopimelate aminotransferase: 110753461, 110753769, AGD2 (110757223), 110767060.
Step 6: LL-2,6-Diaminoheptanedioate <=> meso-2,6-Diaminoheptanedioate (R02735, EC 5.1.1.7). Catalysed by diaminopimelate epimerase: 110761017.
Step 7: meso-2,6-Diaminoheptanedioate <=> L-Lysine. meso-2,6-Diaminoheptanedioate <=> L-Lysine + CO2 (R00451, EC 4.1.1.20). Catalysed by diaminopimelate decarboxylase: 110748539, 110768524.

## Ascorbate biosynthesis, plants, fructose-6P => ascorbate (module M00114, complete in this genome)
Step 1: D-Fructose 6-phosphate <=> D-Mannose 6-phosphate. D-Mannose 6-phosphate <=> D-Fructose 6-phosphate (R00772, EC 5.3.1.8). Catalysed by mannose-6-phosphate isomerase: 110764101, 110768341.
